Peptide metabolism in Parabacteroides merdae CL09T00C40
Subsystem of AGORA2 Parabacteroides merdae CL09T00C40, a genome-scale metabolic model of Parabacteroides merdae CL09T00C40, version 2.01. It holds 18 reactions and 5 genes.
Reactions are grouped by the subsystem they have in other AGORA2 strains.

- L-alanyl-L-aspartate + H2O <=> L-alanine + L-aspartate in the cytoplasm. Hydrolysis of L-alanyl-L-aspartate (EC 3.4.11.23), encoded by HMPREF1078_RS10540 or HMPREF1078_RS16875 or HMPREF1078_RS02460 or HMPREF1078_RS14000 or HMPREF1078_RS04870.
- L-alanyl-L-glutamine + H2O <=> L-alanine + L-glutamine in the cytoplasm. Hydrolysis of L-alanyl-L-glutamine (EC 3.4.11.23), encoded by HMPREF1078_RS10540 or HMPREF1078_RS16875 or HMPREF1078_RS02460 or HMPREF1078_RS04870 or HMPREF1078_RS14000.
- L-alanyl-L-glutamate + H2O <=> L-alanine + L-glutamate in the cytoplasm. Hydrolysis of L-alanyl-L-glutamate (EC 3.4.11.23), encoded by HMPREF1078_RS10540 or HMPREF1078_RS16875 or HMPREF1078_RS02460 or HMPREF1078_RS14000 or HMPREF1078_RS04870.
- L-alanylglycine + H2O <=> L-alanine + Glycine in the cytoplasm. Hydrolysis of L-alanylglycine (EC 3.4.11.23), encoded by HMPREF1078_RS10540 or HMPREF1078_RS16875 or HMPREF1078_RS02460 or HMPREF1078_RS04870 or HMPREF1078_RS14000.
- L-alanyl-L-histidine + H2O <=> L-alanine + L-histidine in the cytoplasm. Hydrolysis of L-alanyl-L-histidine (EC 3.4.11.23), encoded by HMPREF1078_RS10540 or HMPREF1078_RS16875 or HMPREF1078_RS02460 or HMPREF1078_RS04870 or HMPREF1078_RS14000.
- L-alanyl-L-leucine + H2O <=> L-alanine + L-leucine in the cytoplasm. Hydrolysis of L-alanyl-L-leucine (EC 3.4.11.23), encoded by HMPREF1078_RS16875 or HMPREF1078_RS10540 or HMPREF1078_RS02460 or HMPREF1078_RS14000 or HMPREF1078_RS04870.
- L-alanyl-L-threonine + H2O <=> L-alanine + L-threonine in the cytoplasm. Hydrolysis of L-alanyl-L-threonine (EC 3.4.11.23), encoded by HMPREF1078_RS10540 or HMPREF1078_RS16875 or HMPREF1078_RS02460 or HMPREF1078_RS14000 or HMPREF1078_RS04870.
- H2O + L-methionyl-L-alanine <=> L-alanine + L-methionine in the cytoplasm. Hydrolysis of L-methionyl-L-alanine (EC 3.4.11.23), encoded by HMPREF1078_RS10540 or HMPREF1078_RS16875 or HMPREF1078_RS02460 or HMPREF1078_RS14000 or HMPREF1078_RS04870.
- Glycyl-L-methionine + H2O <=> Glycine + L-methionine in the cytoplasm. Hydrolysis of Glycyl-L-methionine (EC 3.4.11.23), encoded by HMPREF1078_RS16875 or HMPREF1078_RS10540 or HMPREF1078_RS02460 or HMPREF1078_RS04870 or HMPREF1078_RS14000.
- Glycyl-L-asparagine + H2O <=> L-asparagine + Glycine in the cytoplasm. Hydrolysis of Glycyl-L-asparagine (EC 3.4.11.23), encoded by HMPREF1078_RS16875 or HMPREF1078_RS10540 or HMPREF1078_RS02460 or HMPREF1078_RS14000 or HMPREF1078_RS04870.
- Glycyl-L-aspartate + H2O <=> L-aspartate + Glycine in the cytoplasm. Hydrolysis of Glycyl-L-aspartate (EC 3.4.11.23), encoded by HMPREF1078_RS10540 or HMPREF1078_RS16875 or HMPREF1078_RS02460 or HMPREF1078_RS14000 or HMPREF1078_RS04870.
- Glycyl-L-glutamine + H2O <=> L-glutamine + Glycine in the cytoplasm. Hydrolysis of Glycyl-L-glutamine (EC 3.4.11.23), encoded by HMPREF1078_RS10540 or HMPREF1078_RS16875 or HMPREF1078_RS02460 or HMPREF1078_RS04870 or HMPREF1078_RS14000.
- Glycyl-L-glutamate + H2O <=> L-glutamate + Glycine in the cytoplasm. Hydrolysis of Glycyl-L-glutamate (EC 3.4.11.23), encoded by HMPREF1078_RS10540 or HMPREF1078_RS16875 or HMPREF1078_RS02460 or HMPREF1078_RS14000 or HMPREF1078_RS04870.
- Glycylleucine + H2O <=> Glycine + L-leucine in the cytoplasm. Hydrolysis of Glycylleucine (EC 3.4.11.2), encoded by HMPREF1078_RS10540 or HMPREF1078_RS16875 or HMPREF1078_RS02460 or HMPREF1078_RS04870 or HMPREF1078_RS14000.
- Glycylphenylalanine + H2O <=> Glycine + L-phenylalanine in the cytoplasm. Hydrolysis of Glycylphenylalanine (EC 3.4.11.2), encoded by HMPREF1078_RS16875 or HMPREF1078_RS10540 or HMPREF1078_RS02460 or HMPREF1078_RS04870 or HMPREF1078_RS14000.
- Glycylproline + H2O <=> Glycine + L-proline in the cytoplasm. Hydrolysis of Prolylglycine (EC 3.4.13.18), encoded by HMPREF1078_RS16875 or HMPREF1078_RS10540 or HMPREF1078_RS02460 or HMPREF1078_RS04870 or HMPREF1078_RS14000.
- Glycyl-L-tyrosine + H2O <=> Glycine + L-tyrosine in the cytoplasm. Hydrolysis of Glycyl-L-tyrosine (EC 3.4.11.23), encoded by HMPREF1078_RS10540 or HMPREF1078_RS16875 or HMPREF1078_RS02460 or HMPREF1078_RS14000 or HMPREF1078_RS04870.
- Gly-Cys + H2O => L-cysteine + Glycine in the cytoplasm. Gly-Cys aminopeptidase, encoded by HMPREF1078_RS16875 or HMPREF1078_RS10540 or HMPREF1078_RS02460 or HMPREF1078_RS04870 or HMPREF1078_RS14000.

Genes: HMPREF1078_RS10540, HMPREF1078_RS16875, HMPREF1078_RS02460, HMPREF1078_RS14000, HMPREF1078_RS04870